# Carbon metabolism - Elizabethkingia bruuniana
KEGG pathway egm01200
Organism: Elizabethkingia bruuniana (Prokaryotes > Bacteria > Bacteroidota > Elizabethkingia)
Genes are placed on KEGG's reference pathway by orthology. The organism may not use every step.
Class: Pathway map

Carbon metabolism is the most basic aspect of life. This map presents an overall view of central carbon metabolism, where the number of carbons is shown for each compound denoted by a circle, excluding a cofactor (CoA, CoM, THF, or THMPT) that is replaced by an asterisk. The map contains carbon utilization pathways of glycolysis (map00010), pentose phosphate pathway (map00030), and citrate cycle (map00020), and six known carbon fixation pathways (map00710 and map00720) as well as some pathways of methane metabolism (map00680). The six carbon fixation pathways are: (1) reductive pentose phosphate cycle (Calvin cycle) in plants and cyanobacteria that perform oxygenic photosynthesis, (2) reductive citrate cycle in photosynthetic green sulfur bacteria and some chemolithoautotrophs, (3) 3-hydroxypropionate bi-cycle in photosynthetic green nonsulfur bacteria, two variants of 4-hydroxybutyrate pathways in Crenarchaeota called (4) hydroxypropionate-hydroxybutyrate cycle and (5) dicarboxylate-hydroxybutyrate cycle, and (6) reductive acetyl-CoA pathway in methanogenic bacteria.

Pentose phosphate pathway (Pentose phosphate cycle) (module M00004, complete in this genome):
Step 1: beta-D-Glucose 6-phosphate => D-Glucono-1,5-lactone 6-phosphate. beta-D-Glucose 6-phosphate + NADP+ <=> D-Glucono-1,5-lactone 6-phosphate + NADPH + H+ (R02736, EC 1.1.1.363, 1.1.1.49). Catalysed by glucose-6-phosphate 1-dehydrogenase: AYC65_04105. Alternatively: beta-D-Glucose 6-phosphate + NAD+ <=> D-Glucono-1,5-lactone 6-phosphate + NADH + H+ (R10907, EC 1.1.1.363). Catalysed by glucose-6-phosphate 1-dehydrogenase: AYC65_04105.
Step 2: D-Glucono-1,5-lactone 6-phosphate => 6-Phospho-D-gluconate. D-Glucono-1,5-lactone 6-phosphate + H2O <=> 6-Phospho-D-gluconate (R02035, EC 3.1.1.31). Catalysed by 6-phosphogluconolactonase: AYC65_04100; 6-phosphogluconolactonase: AYC65_04825, AYC65_12235.
Step 3: 6-Phospho-D-gluconate => D-Ribulose 5-phosphate. 6-Phospho-D-gluconate + NADP+ <=> D-Ribulose 5-phosphate + CO2 + NADPH + H+ (R01528, EC 1.1.1.44). Catalysed by 6-phosphogluconate dehydrogenase: AYC65_04110. Alternatively: 6-Phospho-D-gluconate + NAD+ <=> D-Ribulose 5-phosphate + CO2 + NADH + H+ (R10221, EC 1.1.1.343). Catalysed by 6-phosphogluconate dehydrogenase: AYC65_04110.
Step 4: D-Ribulose 5-phosphate <=> D-Xylulose 5-phosphate (R01529, EC 5.1.3.1). Catalysed by ribulose-phosphate 3-epimerase: AYC65_06925.
Step 5: From the product of step 3: D-Ribulose 5-phosphate <=> D-Ribose 5-phosphate. D-Ribose 5-phosphate <=> D-Ribulose 5-phosphate (R01056, EC 5.3.1.6). Catalysed by ribose 5-phosphate isomerase B: AYC65_17465.
Step 6: D-Ribose 5-phosphate + D-Xylulose 5-phosphate <=> Sedoheptulose 7-phosphate + D-Glyceraldehyde 3-phosphate. Sedoheptulose 7-phosphate + D-Glyceraldehyde 3-phosphate <=> D-Ribose 5-phosphate + D-Xylulose 5-phosphate (R01641, EC 2.2.1.1). Catalysed by transketolase: AYC65_01220, AYC65_01225.
Step 7: Sedoheptulose 7-phosphate + D-Glyceraldehyde 3-phosphate <=> D-Erythrose 4-phosphate + D-Fructose 6-phosphate (R08575, EC 2.2.1.2). Catalysed by transaldolase: AYC65_07255.
Step 8: D-Erythrose 4-phosphate + D-Xylulose 5-phosphate <=> D-Fructose 6-phosphate + D-Glyceraldehyde 3-phosphate. D-Fructose 6-phosphate + D-Glyceraldehyde 3-phosphate <=> D-Erythrose 4-phosphate + D-Xylulose 5-phosphate (R01067, EC 2.2.1.1). Catalysed by transketolase: AYC65_01220, AYC65_01225.
Step 9: D-Fructose 6-phosphate <=> alpha-D-Glucose 6-phosphate. alpha-D-Glucose 6-phosphate <=> D-Fructose 6-phosphate (R13199, EC 5.3.1.9). Catalysed by glucose-6-phosphate isomerase: pgi (AYC65_18450).
Step 10: alpha-D-Glucose 6-phosphate <=> beta-D-Glucose 6-phosphate (R02739, EC 5.3.1.9). Catalysed by glucose-6-phosphate isomerase: pgi.

Glycolysis (Embden-Meyerhof pathway), glucose => pyruvate (module M00001, complete in this genome):
Step 1: alpha-D-Glucose => alpha-D-Glucose 6-phosphate. ATP + alpha-D-Glucose <=> ADP + alpha-D-Glucose 6-phosphate (R01786, EC 2.7.1.2). Catalysed by glucokinase: AYC65_03150; glucokinase: AYC65_19090.
Step 2: alpha-D-Glucose 6-phosphate <=> D-Fructose 6-phosphate. Reaction R13199 (pgi), as in step 9 of module M00004.
Step 3: D-Fructose 6-phosphate => D-Fructose 1,6-bisphosphate. ATP + D-Fructose 6-phosphate <=> ADP + D-Fructose 1,6-bisphosphate (R00756, EC 2.7.1.11). Catalysed by 6-phosphofructokinase 1: AYC65_13860.
Step 4: D-Fructose 1,6-bisphosphate <=> Glycerone phosphate + D-Glyceraldehyde 3-phosphate (R01068, EC 4.1.2.13). Catalysed by fructose-bisphosphate aldolase, class II: AYC65_18105; fructose-bisphosphate aldolase, class I: AYC65_17735.
Step 5: Glycerone phosphate <=> D-Glyceraldehyde 3-phosphate. D-Glyceraldehyde 3-phosphate <=> Glycerone phosphate (R01015, EC 5.3.1.1). Catalysed by triosephosphate isomerase (TIM): AYC65_11385.
Step 6: D-Glyceraldehyde 3-phosphate <=> 3-Phospho-D-glyceroyl phosphate. D-Glyceraldehyde 3-phosphate + Orthophosphate + NAD+ <=> 3-Phospho-D-glyceroyl phosphate + NADH + H+ (R01061, EC 1.2.1.12, 1.2.1.59). Catalysed by glyceraldehyde 3-phosphate dehydrogenase (phosphorylating): AYC65_13865; glyceraldehyde-3-phosphate dehydrogenase (NAD(P)+) (phosphorylating): AYC65_17730. Alternatively: D-Glyceraldehyde 3-phosphate + Orthophosphate + NADP+ <=> 3-Phospho-D-glyceroyl phosphate + NADPH + H+ (R01063, EC 1.2.1.59). Catalysed by glyceraldehyde-3-phosphate dehydrogenase (NAD(P)+) (phosphorylating): AYC65_17730.
Step 7: 3-Phospho-D-glyceroyl phosphate <=> 3-Phospho-D-glycerate. ATP + 3-Phospho-D-glycerate <=> ADP + 3-Phospho-D-glyceroyl phosphate (R01512, EC 2.7.2.3). Catalysed by phosphoglycerate kinase: pgk (AYC65_17460).
Step 8: 3-Phospho-D-glycerate <=> 2-Phospho-D-glycerate. 2-Phospho-D-glycerate <=> 3-Phospho-D-glycerate (R01518, EC 5.4.2.12). Catalysed by 2,3-bisphosphoglycerate-independent phosphoglycerate mutase: AYC65_06095.
Step 9: 2-Phospho-D-glycerate <=> Phosphoenolpyruvate. 2-Phospho-D-glycerate <=> Phosphoenolpyruvate + H2O (R00658, EC 4.2.1.11). Catalysed by enolase 1/2/3: eno (AYC65_19480).
Step 10: Phosphoenolpyruvate => Pyruvate. ATP + Pyruvate <=> ADP + Phosphoenolpyruvate (R00200, EC 2.7.1.40). Catalysed by pyruvate kinase: AYC65_15540.

Citrate cycle (TCA cycle, Krebs cycle) (module M00009, complete in this genome):
Step 1: Acetyl-CoA + Oxaloacetate <=> Citrate. Citrate + CoA <=> Acetyl-CoA + H2O + Oxaloacetate (R00351, EC 2.3.3.1, 2.3.3.5). Catalysed by citrate synthase: gltA (AYC65_19485); 2-methylcitrate synthase: AYC65_02105.
Step 2: Citrate => Isocitrate. Citrate <=> cis-Aconitate + H2O (R01325, EC 4.2.1.3). Catalysed by aconitate hydratase: acnA (AYC65_09120), AYC65_18670. Then: Isocitrate <=> cis-Aconitate + H2O (R01900, EC 4.2.1.3). Catalysed by aconitate hydratase: acnA, AYC65_18670. Alternatively: Citrate <=> Isocitrate (R01324, EC 4.2.1.3). Catalysed by aconitate hydratase: acnA, AYC65_18670.
Step 3: Isocitrate => 2-Oxoglutarate. Isocitrate + NADP+ <=> Oxalosuccinate + NADPH + H+ (R01899, EC 1.1.1.42). Catalysed by isocitrate dehydrogenase: AYC65_04700. Then: Oxalosuccinate <=> 2-Oxoglutarate + CO2 (R00268, EC 1.1.1.42). Catalysed by isocitrate dehydrogenase: AYC65_04700. Alternatively: Isocitrate + NADP+ <=> 2-Oxoglutarate + CO2 + NADPH + H+ (R00267, EC 1.1.1.42). Catalysed by isocitrate dehydrogenase: AYC65_04700.
Step 4: 2-Oxoglutarate + Enzyme N6-(lipoyl)lysine => [Dihydrolipoyllysine-residue succinyltransferase] S-succinyldihydrolipoyllysine. 2-Oxoglutarate + Thiamin diphosphate <=> 3-Carboxy-1-hydroxypropyl-ThPP + CO2 (R00621, EC 1.2.4.2). Catalysed by 2-oxoglutarate dehydrogenase E1 component: AYC65_08490. Then: 3-Carboxy-1-hydroxypropyl-ThPP + Enzyme N6-(lipoyl)lysine <=> [Dihydrolipoyllysine-residue succinyltransferase] S-succinyldihydrolipoyllysine + Thiamin diphosphate (R03316, EC 1.2.4.2). Catalysed by 2-oxoglutarate dehydrogenase E1 component: AYC65_08490. Alternatively: 2-Oxoglutarate + Enzyme N6-(lipoyl)lysine <=> [Dihydrolipoyllysine-residue succinyltransferase] S-succinyldihydrolipoyllysine + CO2 (R01700, EC 1.2.4.2). Catalysed by 2-oxoglutarate dehydrogenase E1 component: AYC65_08490.
Step 5: [Dihydrolipoyllysine-residue succinyltransferase] S-succinyldihydrolipoyllysine => Succinyl-CoA + Enzyme N6-(dihydrolipoyl)lysine. Succinyl-CoA + Enzyme N6-(dihydrolipoyl)lysine <=> CoA + [Dihydrolipoyllysine-residue succinyltransferase] S-succinyldihydrolipoyllysine (R02570, EC 2.3.1.61). Catalysed by 2-oxoglutarate dehydrogenase E2 component (dihydrolipoamide succinyltransferase): AYC65_05690, AYC65_08485.
Step 6: Enzyme N6-(dihydrolipoyl)lysine => Enzyme N6-(lipoyl)lysine. Enzyme N6-(dihydrolipoyl)lysine + NAD+ <=> Enzyme N6-(lipoyl)lysine + NADH + H+ (R07618, EC 1.8.1.4). Catalysed by dihydrolipoyl dehydrogenase: AYC65_05315, AYC65_05975.
Step 7: Succinyl-CoA <=> Succinate. ATP + Succinate + CoA <=> ADP + Orthophosphate + Succinyl-CoA (R00405, EC 6.2.1.5). Catalysed by succinyl-CoA synthetase alpha subunit: AYC65_03255; succinyl-CoA synthetase beta subunit: sucC (AYC65_14100).
Step 8: Succinate <=> Fumarate. Quinone + Succinate <=> Hydroquinone + Fumarate (R02164, EC 1.3.5.1). Catalysed by succinate dehydrogenase flavoprotein subunit: sdhA (AYC65_12945), sdhA (AYC65_15615); succinate dehydrogenase iron-sulfur subunit: AYC65_12940, AYC65_15610; succinate dehydrogenase cytochrome b subunit: AYC65_12955, AYC65_15620.
Step 9: Fumarate <=> (S)-Malate. (S)-Malate <=> Fumarate + H2O (R01082, EC 4.2.1.2). Catalysed by fumarate hydratase, class I: AYC65_18355; fumarate hydratase, class II: fumC (AYC65_18340).
Step 10: (S)-Malate => Oxaloacetate. (S)-Malate + NAD+ <=> Oxaloacetate + NADH + H+ (R00342, EC 1.1.1.37). Catalysed by malate dehydrogenase: AYC65_13600. Alternatively: (S)-Malate + Quinone <=> Oxaloacetate + Hydroquinone (R00361, EC 1.1.5.4). Catalysed by malate dehydrogenase (quinone): AYC65_11360.

Methylcitrate cycle (module M00982, complete in this genome):
Step 1: Oxaloacetate + Propanoyl-CoA <=> 2-Methylcitrate. 2-Methylcitrate + CoA <=> Propanoyl-CoA + Oxaloacetate + H2O (R00931, EC 2.3.3.5). Catalysed by 2-methylcitrate synthase: AYC65_02105.
Step 2: 2-Methylcitrate => 2-Methyl-trans-aconitate. Reaction R11263. No gene is listed for this step.
Step 3: 2-Methyl-trans-aconitate => (Z)-But-2-ene-1,2,3-tricarboxylate. Reaction R11264. No gene is listed for this step.
  Alternative to steps 2-3: 2-Methylcitrate => (Z)-But-2-ene-1,2,3-tricarboxylate. 2-Methylcitrate <=> (Z)-But-2-ene-1,2,3-tricarboxylate + H2O (R04424, EC 4.2.1.79). Catalysed by 2-methylcitrate dehydratase: prpD (AYC65_02110).
Step 4: (Z)-But-2-ene-1,2,3-tricarboxylate <=> (2S,3R)-3-Hydroxybutane-1,2,3-tricarboxylate. (2S,3R)-3-Hydroxybutane-1,2,3-tricarboxylate <=> (Z)-But-2-ene-1,2,3-tricarboxylate + H2O (R04425, EC 4.2.1.99). Catalysed by aconitate hydratase A / 2-methylisocitrate dehydratase: acnA, AYC65_18670.
Step 5: (2S,3R)-3-Hydroxybutane-1,2,3-tricarboxylate <=> Succinate. (2S,3R)-3-Hydroxybutane-1,2,3-tricarboxylate <=> Pyruvate + Succinate (R00409, EC 4.1.3.30). Catalysed by isocitrate/methylisocitrate lyase: AYC65_13910; methylisocitrate lyase: prpB (AYC65_02100).
Step 6: Succinate <=> Fumarate. Reaction R02164 (sdhA, AYC65_12940, AYC65_15610, AYC65_12955, AYC65_15620), as in step 8 of module M00009.
Step 7: Fumarate <=> (S)-Malate. Reaction R01082 (AYC65_18355, fumC), as in step 9 of module M00009.
Step 8: (S)-Malate => Oxaloacetate. Reaction R00342 (AYC65_13600), as in step 10 of module M00009. Alternatively: Reaction R00361 (AYC65_11360), as in step 10 of module M00009.

Glyoxylate cycle (module M00012, complete in this genome):
Step 1: Acetyl-CoA + Oxaloacetate <=> Citrate. Reaction R00351 (gltA, AYC65_02105), as in step 1 of module M00009.
Step 2: Citrate => cis-Aconitate. Reaction R01325 (acnA, AYC65_18670), as in step 2 of module M00009.
Step 3: cis-Aconitate => Isocitrate. Reaction R01900 (acnA, AYC65_18670), as in step 2 of module M00009.
Step 4: Isocitrate => Glyoxylate. Isocitrate <=> Succinate + Glyoxylate (R00479, EC 4.1.3.1). Catalysed by isocitrate/methylisocitrate lyase: AYC65_13910.
Step 5: Acetyl-CoA + Glyoxylate <=> (S)-Malate. (S)-Malate + CoA <=> Acetyl-CoA + H2O + Glyoxylate (R00472, EC 2.3.3.9). Catalysed by malate synthase: AYC65_13915.
Step 6: (S)-Malate <=> Oxaloacetate. Reaction R00342 (AYC65_13600), as in step 10 of module M00009.

Glycine cleavage system (module M00621, complete in this genome):
Step 1: Glycine + Lipoylprotein <=> [Protein]-S8-aminomethyldihydrolipoyllysine + CO2 (R03425, EC 1.4.4.2). Catalysed by glycine cleavage system P protein (glycine dehydrogenase): AYC65_05060.
Step 2: [Protein]-S8-aminomethyldihydrolipoyllysine + Tetrahydrofolate <=> Dihydrolipoylprotein + 5,10-Methylenetetrahydrofolate + Ammonia (R04125, EC 2.1.2.10). Catalysed by glycine cleavage system T protein (aminomethyltransferase): AYC65_07985.
Step 3: Dihydrolipoylprotein => Lipoylprotein. Dihydrolipoylprotein + NAD+ <=> Lipoylprotein + NADH + H+ (R03815, EC 1.8.1.4). Catalysed by dihydrolipoyl dehydrogenase: AYC65_05315, AYC65_05975.
Step 4: From the substrate of step 2: Glycine + Tetrahydrofolate => Ammonia + 5,10-Methylenetetrahydrofolate. Glycine + Tetrahydrofolate + NAD+ <=> 5,10-Methylenetetrahydrofolate + Ammonia + CO2 + NADH + H+ (R01221, EC 1.4.1.27). Catalysed by glycine cleavage system P protein (glycine dehydrogenase): AYC65_05060; dihydrolipoyl dehydrogenase: AYC65_05315, AYC65_05975; glycine cleavage system T protein (aminomethyltransferase): AYC65_07985; glycine cleavage system H protein: AYC65_00145.

Cysteine biosynthesis, serine => cysteine (module M00021, complete in this genome):
Step 1: L-Serine => O-Acetyl-L-serine. L-Serine + Acetyl-CoA <=> O-Acetyl-L-serine + CoA (R00586, EC 2.3.1.30). Catalysed by serine O-acetyltransferase: AYC65_00995.
Step 2: O-Acetyl-L-serine + Hydrogen sulfide => L-Cysteine. O-Acetyl-L-serine + Hydrogen sulfide <=> L-Cysteine + Acetate (R00897, EC 2.5.1.47). Catalysed by cysteine synthase: AYC65_01000.

Reductive pentose phosphate cycle (Calvin cycle) (module M00165, partly present):
Step 1: CO2 + D-Ribulose 1,5-bisphosphate => 3-Phospho-D-glycerate. Reaction R00024. No gene is listed for this step.
Step 2: 3-Phospho-D-glycerate <=> 3-Phospho-D-glyceroyl phosphate. Reaction R01512 (pgk), as in step 7 of module M00001.
Step 3: 3-Phospho-D-glyceroyl phosphate <=> D-Glyceraldehyde 3-phosphate. Reaction R01061 (AYC65_13865, AYC65_17730), as in step 6 of module M00001. Alternatively: Reaction R01063 (AYC65_17730), as in step 6 of module M00001.
Step 4: D-Glyceraldehyde 3-phosphate <=> Glycerone phosphate. Reaction R01015 (AYC65_11385), as in step 5 of module M00001.
Step 5: D-Glyceraldehyde 3-phosphate + Glycerone phosphate <=> D-Fructose 1,6-bisphosphate. Reaction R01068 (AYC65_18105, AYC65_17735), as in step 4 of module M00001.
Step 6: D-Fructose 1,6-bisphosphate => D-Fructose 6-phosphate. D-Fructose 1,6-bisphosphate + H2O <=> D-Fructose 6-phosphate + Orthophosphate (R00762, EC 3.1.3.11). Catalysed by fructose-1,6-bisphosphatase I: AYC65_01625.
Step 7: D-Fructose 6-phosphate + D-Glyceraldehyde 3-phosphate <=> D-Erythrose 4-phosphate + D-Xylulose 5-phosphate. Reaction R01067 (AYC65_01220, AYC65_01225), as in step 8 of module M00004.
Step 8: D-Erythrose 4-phosphate + Glycerone phosphate => Sedoheptulose 1,7-bisphosphate. Sedoheptulose 1,7-bisphosphate <=> Glycerone phosphate + D-Erythrose 4-phosphate (R01829, EC 4.1.2.13). Catalysed by fructose-bisphosphate aldolase, class II: AYC65_18105; fructose-bisphosphate aldolase, class I: AYC65_17735.
Step 9: From the product of step 7: D-Erythrose 4-phosphate + D-Fructose 6-phosphate <=> Sedoheptulose 7-phosphate + D-Glyceraldehyde 3-phosphate. Reaction R08575 (AYC65_07255), as in step 7 of module M00004.
Step 10: From the product of step 8: Sedoheptulose 1,7-bisphosphate => Sedoheptulose 7-phosphate. Reaction R01845. No gene is listed for this step.
Step 11: Sedoheptulose 7-phosphate + D-Glyceraldehyde 3-phosphate <=> D-Ribose 5-phosphate + D-Xylulose 5-phosphate. Reaction R01641 (AYC65_01220, AYC65_01225), as in step 6 of module M00004.
Step 12: D-Ribose 5-phosphate <=> D-Ribulose 5-phosphate. Reaction R01056 (AYC65_17465), as in step 5 of module M00004.
Step 13: From the product of step 11: D-Xylulose 5-phosphate <=> D-Ribulose 5-phosphate. Reaction R01529 (AYC65_06925), as in step 4 of module M00004.
Step 14: D-Ribulose 5-phosphate => D-Ribulose 1,5-bisphosphate. Reaction R01523. No gene is listed for this step.

Semi-phosphorylative Entner-Doudoroff pathway, gluconate => glycerate-3P (module M00308, partly present):
Step 1: D-Gluconic acid => 2-Dehydro-3-deoxy-D-gluconate. Reaction R01538. No gene is listed for this step.
Step 2: 2-Dehydro-3-deoxy-D-gluconate => 2-Dehydro-3-deoxy-6-phospho-D-gluconate. ATP + 2-Dehydro-3-deoxy-D-gluconate <=> ADP + 2-Dehydro-3-deoxy-6-phospho-D-gluconate (R01541, EC 2.7.1.45). Catalysed by 2-dehydro-3-deoxygluconokinase: AYC65_16140.
Step 3: 2-Dehydro-3-deoxy-6-phospho-D-gluconate <=> D-Glyceraldehyde 3-phosphate + Pyruvate (R05605, EC 4.1.2.14). Catalysed by 2-dehydro-3-deoxyphosphogluconate aldolase / (4S)-4-hydroxy-2-oxoglutarate aldolase: AYC65_16145.
Step 4: D-Glyceraldehyde 3-phosphate <=> 3-Phospho-D-glyceroyl phosphate. Reaction R01061 (AYC65_13865, AYC65_17730), as in step 6 of module M00001. Alternatively: Reaction R01063 (AYC65_17730), as in step 6 of module M00001.
Step 5: 3-Phospho-D-glyceroyl phosphate <=> 3-Phospho-D-glycerate. Reaction R01512 (pgk), as in step 7 of module M00001.

Serine biosynthesis, glycerate-3P => serine (module M00020, partly present):
Step 1: 3-Phospho-D-glycerate => 3-Phosphonooxypyruvate. 3-Phospho-D-glycerate + NAD+ <=> 3-Phosphonooxypyruvate + NADH + H+ (R01513, EC 1.1.1.95). Catalysed by D-3-phosphoglycerate dehydrogenase / 2-oxoglutarate reductase: AYC65_06000, AYC65_07955, AYC65_18715.
Step 2: 3-Phosphonooxypyruvate => O-Phospho-L-serine. O-Phospho-L-serine + 2-Oxoglutarate <=> 3-Phosphonooxypyruvate + L-Glutamate (R04173, EC 2.6.1.52). Catalysed by phosphoserine aminotransferase: AYC65_06005.
Step 3: O-Phospho-L-serine => L-Serine. Reaction R00582. No gene is listed for this step.

C4-dicarboxylic acid cycle, phosphoenolpyruvate carboxykinase type (module M00170, partly present):
Step 1: Phosphoenolpyruvate => Oxaloacetate. Orthophosphate + Oxaloacetate <=> H2O + Phosphoenolpyruvate + CO2 (R00345, EC 4.1.1.31). Catalysed by phosphoenolpyruvate carboxylase: AYC65_08285.
Step 2: Oxaloacetate <=> L-Aspartate. Reaction R00355. No gene is listed for this step.
Step 3: L-Aspartate <=> Oxaloacetate. Reaction R00355. No gene is listed for this step.
Step 4: Oxaloacetate => Phosphoenolpyruvate. ATP + Oxaloacetate <=> ADP + Phosphoenolpyruvate + CO2 (R00341, EC 4.1.1.49). Catalysed by phosphoenolpyruvate carboxykinase (ATP): AYC65_19055.

Propanoyl-CoA metabolism, propanoyl-CoA => succinyl-CoA (module M00741, partly present):
Step 1: Propanoyl-CoA => (S)-Methylmalonyl-CoA. Reaction R01859. No gene is listed for this step.
Step 2: (S)-Methylmalonyl-CoA => (R)-Methylmalonyl-CoA. (R)-Methylmalonyl-CoA <=> (S)-Methylmalonyl-CoA (R02765, EC 5.1.99.1). Catalysed by methylmalonyl-CoA/ethylmalonyl-CoA epimerase: AYC65_02000.
Step 3: (R)-Methylmalonyl-CoA <=> Succinyl-CoA (R00833, EC 5.4.99.2). Catalysed by methylmalonyl-CoA mutase: AYC65_07010, AYC65_18370.

Further reactions:
  Acetyl-CoA => Malonyl-CoA. ATP + Acetyl-CoA + HCO3- <=> ADP + Orthophosphate + Malonyl-CoA (R00742, EC 6.4.1.2). Catalysed by acetyl-CoA carboxylase, biotin carboxylase subunit: AYC65_15865; acetyl-CoA carboxylase carboxyl transferase subunit alpha: AYC65_15915; acetyl-CoA carboxylase carboxyl transferase subunit beta: AYC65_18100; acetyl-CoA carboxylase biotin carboxyl carrier protein: AYC65_15860.
  Crotonoyl-CoA <=> (S)-3-Hydroxybutanoyl-CoA. (S)-3-Hydroxybutanoyl-CoA <=> Crotonoyl-CoA + H2O (R03026, EC 4.2.1.150). Catalysed by short-chain-enoyl-CoA hydratase: AYC65_02135, AYC65_18755.
  (S)-3-Hydroxybutanoyl-CoA <=> Acetoacetyl-CoA. (S)-3-Hydroxybutanoyl-CoA + NAD+ <=> Acetoacetyl-CoA + NADH + H+ (R01975, EC 1.1.1.35). Catalysed by 3-hydroxyacyl-CoA dehydrogenase: AYC65_12985; 3-hydroxyacyl-CoA dehydrogenase: AYC65_07075.
  Acetoacetyl-CoA <=> Acetyl-CoA. 2 Acetyl-CoA <=> CoA + Acetoacetyl-CoA (R00238, EC 2.3.1.9). Catalysed by acetyl-CoA C-acetyltransferase: AYC65_06945, AYC65_12810, AYC65_12825.
  (2S)-Ethylmalonyl-CoA <=> (2R)-Ethylmalonyl-CoA (R09979, EC 5.1.99.1). Catalysed by methylmalonyl-CoA/ethylmalonyl-CoA epimerase: AYC65_02000.
  Hydrogen peroxide => Oxygen. 2 Hydrogen peroxide <=> Oxygen + 2 H2O (R00009, EC 1.11.1.6). Catalysed by catalase: AYC65_18760.
  Glycine => L-Serine. 5,10-Methylenetetrahydrofolate + Glycine + H2O <=> Tetrahydrofolate + L-Serine (R00945, EC 2.1.2.1). Catalysed by glycine hydroxymethyltransferase: glyA (AYC65_00775).
  Coenzyme M 7-mercaptoheptanoylthreonine-phosphate heterodisulfide => Coenzyme B + Coenzyme M. Coenzyme M 7-mercaptoheptanoylthreonine-phosphate heterodisulfide + Dihydromethanophenazine <=> Coenzyme B + Coenzyme M + Methanophenazine (R04540, EC 1.8.98.1). Catalysed by heterodisulfide reductase subunit D: AYC65_18490.
  Acetate => Acetyl-CoA. ATP + Acetate + CoA <=> AMP + Diphosphate + Acetyl-CoA (R00235, EC 6.2.1.1). Catalysed by acetyl-CoA synthetase: AYC65_07910.
  10-Formyltetrahydrofolate => 5,10-Methenyltetrahydrofolate. 5,10-Methenyltetrahydrofolate + H2O <=> 10-Formyltetrahydrofolate + H+ (R01655, EC 3.5.4.9). Catalysed by methylenetetrahydrofolate dehydrogenase (NADP+) / methenyltetrahydrofolate cyclohydrolase: AYC65_18445.
  5,10-Methenyltetrahydrofolate => 5,10-Methylenetetrahydrofolate. 5,10-Methylenetetrahydrofolate + NADP+ <=> 5,10-Methenyltetrahydrofolate + NADPH (R01220, EC 1.5.1.5). Catalysed by methylenetetrahydrofolate dehydrogenase (NADP+) / methenyltetrahydrofolate cyclohydrolase: AYC65_18445.
  5,10-Methylenetetrahydrofolate => 5-Methyltetrahydrofolate. 5-Methyltetrahydrofolate + NAD+ <=> 5,10-Methylenetetrahydrofolate + NADH + H+ (R07168, EC 1.5.1.54). Catalysed by methylenetetrahydrofolate reductase (NADH): AYC65_19690.
  3-Oxopropanoate => Acetyl-CoA. 3-Oxopropanoate + CoA + NAD+ <=> Acetyl-CoA + CO2 + NADH + H+ (R00705, EC 1.2.1.18, 1.2.1.27). Catalysed by malonate-semialdehyde dehydrogenase (acetylating) / methylmalonate-semialdehyde dehydrogenase: AYC65_02115.
  3-Oxopropanoate => Acetyl-CoA. 3-Oxopropanoate + CoA + NADP+ <=> Acetyl-CoA + CO2 + NADPH + H+ (R00706, EC 1.2.1.18). Catalysed by malonate-semialdehyde dehydrogenase (acetylating) / methylmalonate-semialdehyde dehydrogenase: AYC65_02115.
  (S)-Malate <=> Pyruvate + CO2. (S)-Malate + NADP+ <=> Pyruvate + CO2 + NADPH + H+ (R00216, EC 1.1.1.40). Catalysed by malate dehydrogenase (oxaloacetate-decarboxylating)(NADP+): AYC65_00135.
  D-Ribose 5-phosphate <=> 5-Phospho-alpha-D-ribose 1-diphosphate. ATP + D-Ribose 5-phosphate <=> AMP + 5-Phospho-alpha-D-ribose 1-diphosphate (R01049, EC 2.7.6.1). Catalysed by ribose-phosphate pyrophosphokinase: AYC65_18135.
  Pyruvate => Acetyl-CoA. Pyruvate + CoA + NAD+ <=> Acetyl-CoA + CO2 + NADH + H+ (R00209, EC 1.2.1.104). Catalysed by pyruvate dehydrogenase E1 component subunit alpha: AYC65_08255; pyruvate dehydrogenase E1 component subunit beta: AYC65_14960; dihydrolipoyl dehydrogenase: AYC65_05315, AYC65_05975; pyruvate dehydrogenase E2 component (dihydrolipoyllysine-residue acetyltransferase): AYC65_08250.
  Crotonoyl-CoA => Butanoyl-CoA. Butanoyl-CoA + NAD+ <=> Crotonoyl-CoA + NADH + H+ (R01171, EC 1.3.1.44). Catalysed by enoyl-[acyl-carrier protein] reductase / trans-2-enoyl-CoA reductase (NAD+): AYC65_02355.
  (S)-3-Hydroxybutanoyl-CoA <=> Acetoacetyl-CoA. (S)-3-Hydroxybutanoyl-CoA + NADP+ <=> Acetoacetyl-CoA + NADPH + H+ (R01976, EC 1.1.1.157). Catalysed by 3-hydroxybutyryl-CoA dehydrogenase: AYC65_10480, AYC65_12985, AYC65_20435.
  2-Oxoglutarate => Succinyl-CoA. 2-Oxoglutarate + CoA + NAD+ <=> Succinyl-CoA + CO2 + NADH + H+ (R08549, EC 1.2.1.105). Catalysed by 2-oxoglutarate dehydrogenase E1 component: AYC65_08490; dihydrolipoyl dehydrogenase: AYC65_05315, AYC65_05975; 2-oxoglutarate dehydrogenase E2 component (dihydrolipoamide succinyltransferase): AYC65_05690, AYC65_08485.
  alpha-D-Glucose 6-phosphate <=> beta-D-Fructose 6-phosphate (R02740, EC 5.3.1.9). Catalysed by glucose-6-phosphate isomerase: pgi.
  L-Serine => Ammonia + Pyruvate. L-Serine <=> Pyruvate + Ammonia (R00220, EC 4.3.1.17, 4.3.1.19). Catalysed by L-serine dehydratase: AYC65_03175; threonine dehydratase: AYC65_00175.
  Links beta-D-Glucose and D-Glucono-1,5-lactone. beta-D-Glucose + NAD+ <=> D-Glucono-1,5-lactone + NADH + H+ (R01520, EC 1.1.1.47). Catalysed by glucose 1-dehydrogenase: AYC65_19640.
  Links beta-D-Glucose and D-Glucono-1,5-lactone. beta-D-Glucose + NADP+ <=> D-Glucono-1,5-lactone + NADPH + H+ (R01521, EC 1.1.1.47). Catalysed by glucose 1-dehydrogenase: AYC65_19640.

Modules complete in this genome:
  Cysteine biosynthesis, serine => cysteine (M00021)
  Citrate cycle, first carbon oxidation, oxaloacetate => 2-oxoglutarate (M00010)
  Citrate cycle, second carbon oxidation, 2-oxoglutarate => oxaloacetate (M00011)
  Glyoxylate cycle (M00012)
  Glycolysis, core module involving three-carbon compounds (M00002)
  Pentose phosphate pathway (Pentose phosphate cycle) (M00004)
  PRPP biosynthesis, ribose-5P => PRPP (M00005)
  Pentose phosphate pathway, oxidative phase, glucose-6P => ribulose-5P (M00006)
  Glycolysis (Embden-Meyerhof pathway), glucose => pyruvate (M00001)
  Pentose phosphate pathway, non-oxidative phase, fructose-6P => ribose-5P (M00007)
  Citrate cycle (TCA cycle, Krebs cycle) (M00009)
  Glycine cleavage system (M00621)
  CAM (Crassulacean acid metabolism), dark (M00168)
  Pyruvate oxidation, pyruvate => acetyl-CoA (M00307)
  Methylcitrate cycle (M00982)
